Path2Models BMID000000140361: Pentose and glucuronate interconversions
Organism: Leptospira interrogans serogroup Icterohaemorrhagiae serovar copenhageni (strain Fiocruz L1-130)
4 reactions and 7 genes.
The model assigns no subsystems; reactions are grouped by the KEGG pathway of their KEGG reaction, so a group may be only a fragment of its pathway. Arrows are two-way because the pipeline did not curate directions.

reaction | equation | compartment | EC | gene rule | PMID
D-Ribulose-5-phosphate 3-epimerase | D-xylulose 5-phosphate(2-) ⇌ D-ribulose 5-phosphate(2-) | intracellular | 5.1.3.1 | rpe or MetaCyc_GHQI_1551_MONOMER | -
UTP:alpha-D-glucose-1-phosphate uridylyltransferase | H(+) + diphosphate(3-) + UDP-D-glucose(2-) ⇌ H(+) + UTP (3-) + alpha-D-glucose 1-phosphate(2-) | intracellular | 2.7.7.9 | LIC_RS19010 or MetaCyc_GHQI_3682_MONOMER | -
UDP-glucose:NAD+ 6-oxidoreductase | H2O + UDP-D-glucose(2-) + 2 NAD(+) ⇌ 3 H(+) + 2 NADH(2-) + UDP-alpha-D-glucuronate(3-) | intracellular | 1.1.1.22 | LIC_RS11725 or MetaCyc_GHQI_2288_MONOMER | -
2,5-dioxopentanoate:NADP+ 5-oxidoreductase | H2O + NADP(+) + 2,5-dioxopentanoate ⇌ 2 H(+) + 2-oxoglutarate + NADPH | intracellular | 1.2.1.-, 1.2.1.26, 1.2.1.3 | LIC_RS14170 | -

Genes: rpe, MetaCyc_GHQI_1551_MONOMER, LIC_RS19010, MetaCyc_GHQI_3682_MONOMER, LIC_RS11725, MetaCyc_GHQI_2288_MONOMER, LIC_RS14170